A KEGG organism pathway
Organism: Secondary endosymbiont of Heteropsylla cubana (Prokaryotes > Bacteria > Enterobacteria > unclassified aphid symbionts)
Genes are placed on KEGG's reference pathway by orthology. The organism may not use every step.

[Reactions]
- Thiamin diphosphate => Thiamin triphosphate. Thiamin diphosphate + ADP <=> Thiamin triphosphate + AMP (R11319, EC 2.7.4.3). Catalysed by adenylate kinase: A35E_00180.
- D-Glyceraldehyde 3-phosphate + Pyruvate => 1-Deoxy-D-xylulose 5-phosphate. Pyruvate + D-Glyceraldehyde 3-phosphate <=> 1-Deoxy-D-xylulose 5-phosphate + CO2 (R05636, EC 2.2.1.7). Catalysed by 1-deoxy-D-xylulose-5-phosphate synthase: A35E_00045.
- [Enzyme]-cysteine + L-Cysteine => [Enzyme]-S-sulfanylcysteine. [Enzyme]-cysteine + L-Cysteine <=> [Enzyme]-S-sulfanylcysteine + L-Alanine (R07460, EC 2.8.1.7). Catalysed by cysteine desulfurase: A35E_00615.

This pathway is Thiamine metabolism - Secondary endosymbiont of Heteropsylla cubana.
KEGG pathway sehc00730
Class: Metabolism > Metabolism of cofactors and vitamins
